One subsystem of MAG4 (Sahak212/metabolic_models), a genome-scale metabolic model of an organism or community that the file does not name: 31 reactions and 30 genes.

- H2O + ATP → Phosphate + H+ + ADP in the cytosol. ATP phosphohydrolase (protein-secreting) (EC 7.6.2.2, 3.6.3.44), encoded by (contig_1_6717_5098 or contig_1_25666_24968 or contig_3_325344_324616 or contig_3_28148_26553 or contig_4_154941_153223 or contig_4_1289864_1288257 or contig_4_693455_695311 or contig_4_1287235_1285427 or contig_4_1197079_1198593 or contig_4_37010_36363 or contig_4_1206522_1205275 or contig_4_962536_961043 or contig_4_983242_982499 or contig_4_977005_977763 or contig_4_683410_682724 or contig_4_1134693_1134064 or contig_4_958527_957358 or contig_6_18977_18273 or contig_6_19749_18991) and (contig_2_135966_138764 or contig_4_1374146_1371345) and (contig_4_1454006_1452510 or contig_4_720770_719421) and contig_4_1451344_1449989 and contig_4_1452428_1451571 and contig_4_270109_270843 and contig_4_153115_151304 and contig_4_1105930_1104656.
- H2O + UTP → Phosphate + H+ + UDP in the cytosol. UTP phosphohydrolase (EC 3.6.1.15), no gene assigned.
- H2O + AMP → Phosphate + Adenosine in the cytosol. Adenosine 5'-monophosphate phosphohydrolase (EC 3.1.3.5), encoded by contig_2_731454_730693.
- H2O + GTP → Phosphate + H+ + GDP in the cytosol. GTP phosphohydrolase (vesicle-releasing) (EC 3.6.1.15), no gene assigned.
- H2O + CMP → Phosphate + Cytidine in the cytosol. Cytidine-5'-monophosphate phosphohydrolase (EC 3.1.3.5), encoded by contig_2_731454_730693.
- NH3 + ATP + UTP → Phosphate + 2 H+ + ADP + CTP in the cytosol. UTP:ammonia ligase(ADP-forming) (EC 6.3.4.2), encoded by contig_4_1488075_1486492.
- H2O + CTP → Phosphate + H+ + CDP in the cytosol. CTP phosphohydrolase (EC 3.6.1.15), no gene assigned.
- H2O + ATP + L-Glutamine + UTP → Phosphate + 2 H+ + ADP + L-Glutamate + CTP in the cytosol. UTP:L-glutamine amido-ligase (ADP-forming) (EC 6.3.4.2), encoded by contig_4_1488075_1486492.
- H2O + TPP → Phosphate + 2 H+ + Thiamine phosphate in the cytosol. Thiamin diphosphate phosphohydrolase (EC 3.6.1.15), no gene assigned.
- H2O + ITP → Phosphate + H+ + IDP in the cytosol. ITP phosphohydrolase (EC 3.6.1.15), no gene assigned.
- H2O + UMP → Phosphate + Uridine in the cytosol. Uridine 5'-monophosphate phosphohydrolase (EC 3.1.3.5), encoded by contig_2_731454_730693.
- H2O + IMP → Phosphate + Inosine in the cytosol. Inosine 5'-monophosphate phosphohydrolase (EC 3.1.3.5), encoded by contig_2_731454_730693.
- H2O + GMP → Phosphate + Guanosine in the cytosol. Guanosine 5'-monophosphate phosphohydrolase (EC 3.1.3.5), encoded by contig_2_731454_730693.
- H2O + dTMP → Phosphate + Thymidine in the cytosol. Thymidylate 5'-phosphohydrolase (EC 3.1.3.5), encoded by contig_2_731454_730693.
- H2O + dCMP → Phosphate + Deoxycytidine in the cytosol. 2'-Deoxycytidine 5'-monophosphate phosphohydrolase (EC 3.1.3.5), encoded by contig_2_731454_730693.
- H2O + dGMP → Phosphate + Deoxyguanosine in the cytosol. 2'-Deoxyguanosine 5'-monophosphate phosphohydrolase (EC 3.1.3.5), encoded by contig_2_731454_730693.
- H2O + dAMP → Phosphate + Deoxyadenosine in the cytosol. 2'-Deoxyadenosine 5'-monophosphate phosphohydrolase (EC 3.1.3.5), encoded by contig_2_731454_730693.
- H2O + dUMP → Phosphate + Deoxyuridine in the cytosol. 2'-Deoxyuridine 5'-monophosphate phosphohydrolase (EC 3.1.3.5), encoded by contig_2_731454_730693.
- H2O + NTP → Phosphate + H+ + NDP in the cytosol. NTP phosphohydrolase (EC 3.6.1.15), no gene assigned.
- H2O + Nicotinamide ribonucleotide → Phosphate + N-Ribosylnicotinamide in the cytosol. Nicotinamide ribonucleotide phosphohydrolase (EC 3.1.3.5), encoded by contig_2_731454_730693.
- H2O + dUTP → Phosphate + H+ + dUDP in the cytosol. dUTP nucleotidohydrolase (EC 3.6.1.15), no gene assigned.
- H2O + XMP → Phosphate + Xanthosine in the cytosol. Xanthosine 5'-phosphate phosphohydrolase (EC 3.1.3.5), encoded by contig_2_731454_730693.
- H2O + Nicotinate ribonucleotide → Phosphate + Nicotinate D-ribonucleoside in the cytosol. Nicotinate D-ribonucleotide phosphohydrolase (EC 3.1.3.5), encoded by contig_2_731454_730693.
- H2O + 5'-Ribonucleotide → Phosphate + H+ + Ribonucleoside in the cytosol. 5'-ribonucleotide phosphohydrolase (EC 3.1.3.5), encoded by contig_2_731454_730693.
- H2O + dIMP → Phosphate + Deoxyinosine in the cytosol. 5'-nucleotidase (dIMP) (EC 3.1.3.5), encoded by contig_2_731454_730693.
- H2O + dITP → Phosphate + H+ + dIDP in the cytosol. nucleoside-triphosphatase (dITP) (EC 3.6.1.15), no gene assigned.
- H2O + XTP → Phosphate + H+ + XDP in the cytosol. nucleoside-triphosphatase (XTP) (EC 3.6.1.15), no gene assigned.
- H2O + dGTP → Phosphate + H+ + dGDP in the cytosol. nucleoside triphosphate phosphohydrolase (EC 3.6.1.15), no gene assigned.
- H2O + dATP → Phosphate + H+ + dADP in the cytosol. nucleoside triphosphate phosphohydrolase (EC 3.6.1.15), no gene assigned.
- H2O + dCTP → Phosphate + H+ + dCDP in the cytosol. nucleoside triphosphate phosphohydrolase (EC 3.6.1.15), no gene assigned.
- H2O + TTP → Phosphate + H+ + dTDP in the cytosol. NUCLEOSIDE-TRIPHOSPHATASE-RXN (EC 3.6.1.15), no gene assigned.

Subsystem: UTP and CTP dephosphorylation I